Gut microbiome atlas model msp_0831: Reactions with no subsystem (part 2 of 3)
Organism: Faecalicoccus pleomorphus (metagenomic species pangenome msp_0831)
466 reactions.

- Glycerol-3-phosphate + Tetradecenoyl-ACP ⇌ ACP + 1-tetradec-7-enoyl-sn-glycerol 3-phosphate in the cytosol. glycerol-3-phosphate acyltransferase (C14:1) (EC 2.3.1.15), no gene assigned.
- Glycerol-3-phosphate + Octadecenoyl-ACP ⇌ ACP + 1-octadec-11-enoyl-sn-glycerol 3-phosphate in the cytosol. glycerol-3-phosphate acyltransferase (C18:1) (EC 2.3.1.15), no gene assigned.
- H2O + 1-octadec-11-enoyl-sn-glycerol 3-phosphate → H+ + Glycerol-3-phosphate + octadecenoate in the cytosol. Lysophospholipase L1 (2-acylglycerophosphotidate, n-C18:1) (periplasm) (EC 3.1.1.5), no gene assigned.
- Glycerol-3-phosphate + Myristoyl-ACP → ACP + 1-tetradecanoyl-sn-glycerol 3-phosphate in the cytosol. glycerol-3-phosphate acyltransferase (C14:0) (EC 2.3.1.15), no gene assigned.
- H2O + 1-tetradecanoyl-sn-glycerol 3-phosphate → H+ + Glycerol-3-phosphate + Myristic acid in the cytosol. Lysophospholipase L1 (2-acylglycerophosphotidate, n-C14:0) (periplasm) (EC 3.1.1.5), no gene assigned.
- Glycerol-3-phosphate + Palmitoyl-ACP → ACP + 1-hexadecanoyl-sn-glycerol 3-phosphate in the cytosol. glycerol-3-phosphate acyltransferase (C16:0) (EC 2.3.1.15), no gene assigned.
- Palmitoyl-ACP + 1-hexadecanoyl-sn-glycerol 3-phosphate → ACP + 1,2-dihexadecanoyl-sn-glycerol 3-phosphate in the cytosol. 1-hexadecanoyl-sn-glycerol 3-phosphate O-acyltransferase (n-C16:0) (EC 2.3.1.51), no gene assigned.
- H2O + 1,2-dihexadecanoyl-sn-glycerol 3-phosphate → Phosphate + H+ + 1,2-Diacyl-sn-glycerol dihexadecanoyl in the cytosol. Phosphatidate phosphatase (n-C16:0) (EC 3.1.3.4), no gene assigned.
- ATP + 1,2-Diacyl-sn-glycerol dihexadecanoyl → ADP + 1,2-dihexadecanoyl-sn-glycerol 3-phosphate in the cytosol. diacylglycerol kinase (n-C16:0) (EC 2.7.1.107), no gene assigned.
- H2O + 1-hexadecanoyl-sn-glycerol 3-phosphate → H+ + Glycerol-3-phosphate + Palmitate in the cytosol. Lysophospholipase L1 (2-acylglycerophosphotidate, n-C16:0) (periplasm) (EC 3.1.1.5), no gene assigned.
- Glycerol-3-phosphate + Hexadecenoyl-ACP → ACP + 1-hexadec-9-enoyl-sn-glycerol 3-phosphate in the cytosol. glycerol-3-phosphate acyltransferase (C16:1) (EC 2.3.1.15), no gene assigned.
- Hexadecenoyl-ACP + 1-hexadec-9-enoyl-sn-glycerol 3-phosphate → ACP + 1,2-dihexadec-9-enoyl-sn-glycerol 3-phosphate in the cytosol. 1-hexadec-7-enoyl-sn-glycerol 3-phosphate O-acyltransferase (n-C16:1) (EC 2.3.1.51), no gene assigned.
- H2O + 1,2-dihexadec-9-enoyl-sn-glycerol 3-phosphate → Phosphate + H+ + 1,2-Diacyl-sn-glycerol dihexadec-9-enoyl in the cytosol. Phosphatidate phosphatase (n-C16:1) (EC 3.1.3.4), no gene assigned.
- ATP + 1,2-Diacyl-sn-glycerol dihexadec-9-enoyl → ADP + 1,2-dihexadec-9-enoyl-sn-glycerol 3-phosphate in the cytosol. diacylglycerol kinase (n-C16:1) (EC 2.7.1.107), no gene assigned.
- H2O + 1-hexadec-9-enoyl-sn-glycerol 3-phosphate → H+ + Glycerol-3-phosphate + hexadecenoate in the cytosol. Lysophospholipase L1 (2-acylglycerophosphotidate, n-C16:1) (periplasm) (EC 3.1.1.5), no gene assigned.
- Glycerol-3-phosphate + Octadecanoyl-ACP → ACP + 1-octadecanoyl-sn-glycerol 3-phosphate in the cytosol. glycerol-3-phosphate acyltransferase (C18:0) (EC 2.3.1.15), no gene assigned.
- Octadecanoyl-ACP + 1-octadecanoyl-sn-glycerol 3-phosphate → ACP + 1,2-dioctadecanoyl-sn-glycerol 3-phosphate in the cytosol. 1-octadecanoyl-sn-glycerol 3-phosphate O-acyltransferase (n-C18:0) (EC 2.3.1.51), no gene assigned.
- H2O + 1,2-dioctadecanoyl-sn-glycerol 3-phosphate → Phosphate + H+ + 1,2-Diacyl-sn-glycerol dioctadecanoyl in the cytosol. Phosphatidate phosphatase (n-C18:0) (EC 3.1.3.4), no gene assigned.
- ATP + 1,2-Diacyl-sn-glycerol dioctadecanoyl → ADP + 1,2-dioctadecanoyl-sn-glycerol 3-phosphate in the cytosol. diacylglycerol kinase (n-C18:0) (EC 2.7.1.107), no gene assigned.
- H2O + 1-octadecanoyl-sn-glycerol 3-phosphate → H+ + Glycerol-3-phosphate + ocdca in the cytosol. Lysophospholipase L1 (2-acylglycerophosphotidate, n-C18:0) (periplasm) (EC 3.1.1.5), no gene assigned.
- Glycerol-3-phosphate + Palmitoyl-CoA → CoA + 1-hexadecanoyl-sn-glycerol 3-phosphate in the cytosol. palmitoyl-glycerol-3-phosphate O-acyltransferase (EC 2.3.1.15), no gene assigned.
- Palmitoyl-CoA + 1-hexadecanoyl-sn-glycerol 3-phosphate → CoA + 1,2-dihexadecanoyl-sn-glycerol 3-phosphate in the cytosol. palmitoyl-1-acylglycerol-3-phosphate O-acyltransferase (EC 2.3.1.51), no gene assigned.
- Glycerol-3-phosphate + fa11coa → CoA + 1-isoheptadecanoyl-sn-glycerol 3-phosphate in the cytosol. isoheptadecanoyl-glycerol-3-phosphate O-acyltransferase (EC 2.3.1.15), no gene assigned.
- fa11coa + 1-isoheptadecanoyl-sn-glycerol 3-phosphate → CoA + 1,2-diisoheptadecanoyl-sn-glycerol 3-phosphate in the cytosol. isoheptadecanoyl-1-acylglycerol-3-phosphate O-acyltransferase (EC 2.3.1.51), no gene assigned.
- H2O + 1,2-diisoheptadecanoyl-sn-glycerol 3-phosphate → Phosphate + H+ + 1,2-Diisoheptadecanoyl-sn-glycerol in the cytosol. isoheptadecanoyl-phosphatidic acid phosphatase (EC 3.1.3.4), no gene assigned.
- ATP + 1,2-Diisoheptadecanoyl-sn-glycerol → ADP + 1,2-diisoheptadecanoyl-sn-glycerol 3-phosphate in the cytosol. isoheptadecanoyl-Diacylglycerol kinase (EC 2.7.1.107), no gene assigned.
- Glycerol-3-phosphate + fa12coa → CoA + 1-anteisoheptadecanoyl-sn-glycerol 3-phosphate in the cytosol. anteisoheptadecanoyl-glycerol-3-phosphate O-acyltransferase (EC 2.3.1.15), no gene assigned.
- fa12coa + 1-anteisoheptadecanoyl-sn-glycerol 3-phosphate → CoA + 1,2-dianteisoheptadecanoyl-sn-glycerol 3-phosphate in the cytosol. anteisoheptadecanoyl-1-acylglycerol-3-phosphate O-acyltransferase (EC 2.3.1.51), no gene assigned.
- H2O + 1,2-dianteisoheptadecanoyl-sn-glycerol 3-phosphate → Phosphate + H+ + 1,2-Dianteisoheptadecanoyl-sn-glycerol in the cytosol. anteisoheptadecanoyl-phosphatidic acid phosphatase (EC 3.1.3.4), no gene assigned.
- ATP + 1,2-Dianteisoheptadecanoyl-sn-glycerol → ADP + 1,2-dianteisoheptadecanoyl-sn-glycerol 3-phosphate in the cytosol. anteisoheptadecanoyl-Diacylglycerol kinase (EC 2.7.1.107), no gene assigned.
- Glycerol-3-phosphate + fa1coa → CoA + 1-isotetradecanoyl-sn-glycerol 3-phosphate in the cytosol. isotetradecanoyl-glycerol-3-phosphate O-acyltransferase (EC 2.3.1.15), no gene assigned.
- fa1coa + 1-isotetradecanoyl-sn-glycerol 3-phosphate → CoA + 1,2-diisotetradecanoyl-sn-glycerol 3-phosphate in the cytosol. isotetradecanoyl-1-acylglycerol-3-phosphate O-acyltransferase (EC 2.3.1.51), no gene assigned.
- H2O + 1,2-diisotetradecanoyl-sn-glycerol 3-phosphate → Phosphate + H+ + 1,2-Diisotetradecanoyl-sn-glycerol in the cytosol. isotetradecanoyl-phosphatidic acid phosphatase (EC 3.1.3.4), no gene assigned.
- ATP + 1,2-Diisotetradecanoyl-sn-glycerol → ADP + 1,2-diisotetradecanoyl-sn-glycerol 3-phosphate in the cytosol. isotetradecanoyl-Diacylglycerol kinase (EC 2.7.1.107), no gene assigned.
- Glycerol-3-phosphate + fa3coa → CoA + 1-isopentadecanoyl-sn-glycerol 3-phosphate in the cytosol. isopentadecanoyl-glycerol-3-phosphate O-acyltransferase (EC 2.3.1.15), no gene assigned.
- fa3coa + 1-isopentadecanoyl-sn-glycerol 3-phosphate → CoA + 1,2-diisopentadecanoyl-sn-glycerol 3-phosphate in the cytosol. isopentadecanoyl-1-acylglycerol-3-phosphate O-acyltransferase (EC 2.3.1.51), no gene assigned.
- H2O + 1,2-diisopentadecanoyl-sn-glycerol 3-phosphate → Phosphate + H+ + 1,2-Diisopentadecanoyl-sn-glycerol in the cytosol. isopentadecanoyl-phosphatidic acid phosphatase (EC 3.1.3.4), no gene assigned.
- ATP + 1,2-Diisopentadecanoyl-sn-glycerol → ADP + 1,2-diisopentadecanoyl-sn-glycerol 3-phosphate in the cytosol. isopentadecanoyl-Diacylglycerol kinase (EC 2.7.1.107), no gene assigned.
- Glycerol-3-phosphate + fa4coa → CoA + 1-anteisopentadecanoyl-sn-glycerol 3-phosphate in the cytosol. anteisopentadecanoyl-glycerol-3-phosphate O-acyltransferase (EC 2.3.1.15), no gene assigned.
- fa4coa + 1-anteisopentadecanoyl-sn-glycerol 3-phosphate → CoA + 1,2-dianteisopentadecanoyl-sn-glycerol 3-phosphate in the cytosol. anteisopentadecanoyl-1-acylglycerol-3-phosphate O-acyltransferase (EC 2.3.1.51), no gene assigned.
- H2O + 1,2-dianteisopentadecanoyl-sn-glycerol 3-phosphate → Phosphate + H+ + 1,2-Dianteisopentadecanoyl-sn-glycerol in the cytosol. anteisopentadecanoyl-phosphatidic acid phosphatase (EC 3.1.3.4), no gene assigned.
- ATP + 1,2-Dianteisopentadecanoyl-sn-glycerol → ADP + 1,2-dianteisopentadecanoyl-sn-glycerol 3-phosphate in the cytosol. anteisopentadecanoyl-Diacylglycerol kinase (EC 2.7.1.107), no gene assigned.
- Glycerol-3-phosphate + fa6coa → CoA + 1-isohexadecanoyl-sn-glycerol 3-phosphate in the cytosol. isohexadecanoyl-glycerol-3-phosphate O-acyltransferase (EC 2.3.1.15), no gene assigned.
- fa6coa + 1-isohexadecanoyl-sn-glycerol 3-phosphate → CoA + 1,2-diisohexadecanoyl-sn-glycerol 3-phosphate in the cytosol. isohexadecanoyl-1-acylglycerol-3-phosphate O-acyltransferase (EC 2.3.1.51), no gene assigned.
- H2O + 1,2-diisohexadecanoyl-sn-glycerol 3-phosphate → Phosphate + H+ + 1,2-Diisohexadecanoyl-sn-glycerol in the cytosol. isohexadecanoyl-phosphatidic acid phosphatase (EC 3.1.3.4), no gene assigned.
- ATP + 1,2-Diisohexadecanoyl-sn-glycerol → ADP + 1,2-diisohexadecanoyl-sn-glycerol 3-phosphate in the cytosol. isohexadecanoyl-Diacylglycerol kinase (EC 2.7.1.107), no gene assigned.
- strcoa + 1-octadecanoyl-sn-glycerol 3-phosphate → CoA + 1,2-dioctadecanoyl-sn-glycerol 3-phosphate in the cytosol. stearoyl-1-acylglycerol-3-phosphate O-acyltransferase (EC 2.3.1.51), no gene assigned.
- Myristoyl-CoA + 1-tetradecanoyl-sn-glycerol 3-phosphate → CoA + 1,2-ditetradecanoyl-sn-glycerol 3-phosphate in the cytosol. myristoyl-1-acylglycerol-3-phosphate O-acyltransferase (EC 2.3.1.51), no gene assigned.
- H2O + 1,2-ditetradecanoyl-sn-glycerol 3-phosphate → Phosphate + H+ + 1,2-Diacyl-sn-glycerol ditetradecanoyl in the cytosol. Phosphatidate phosphatase (n-C14:0) (EC 3.1.3.4), no gene assigned.
- ATP + 1,2-Diacyl-sn-glycerol ditetradecanoyl → ADP + 1,2-ditetradecanoyl-sn-glycerol 3-phosphate in the cytosol. diacylglycerol kinase (n-C14:0) (EC 2.7.1.107), no gene assigned.
- H2O + 1-tetradec-7-enoyl-sn-glycerol 3-phosphate → H+ + Glycerol-3-phosphate + tetradecenoate in the cytosol. Lysophospholipase L1 (2-acylglycerophosphotidate, n-C14:1) (periplasm) (EC 3.1.1.5), no gene assigned.
- H2O + 1,2-dioctadec-11-enoyl-sn-glycerol 3-phosphate → Phosphate + H+ + 1,2-Diacyl-sn-glycerol dioctadec-11-enoyl in the cytosol. Phosphatidate phosphatase (n-C18:1) (EC 3.1.3.4), no gene assigned.
- ATP + 1,2-Diacyl-sn-glycerol dioctadec-11-enoyl → ADP + 1,2-dioctadec-11-enoyl-sn-glycerol 3-phosphate in the cytosol. diacylglycerol kinase (n-C18:1) (EC 2.7.1.107), no gene assigned.
- H2O + 1,2-ditetradec-7-enoyl-sn-glycerol 3-phosphate → Phosphate + H+ + 1,2-Diacyl-sn-glycerol ditetradec-7-enoyl in the cytosol. Phosphatidate phosphatase (n-C14:1) (EC 3.1.3.4), no gene assigned.
- ATP + 1,2-Diacyl-sn-glycerol ditetradec-7-enoyl → ADP + 1,2-ditetradec-7-enoyl-sn-glycerol 3-phosphate in the cytosol. diacylglycerol kinase (n-C14:1) (EC 2.7.1.107), no gene assigned.
- Dodecanoyl-ACP + 1-dodecanoyl-sn-glycerol 3-phosphate → ACP + 1,2-didodecanoyl-sn-glycerol 3-phosphate in the cytosol. 1-tetradecanoyl-sn-glycerol 3-phosphate O-acyltransferase (n-C12:0) (EC 2.3.1.51), no gene assigned.
- H2O + 1,2-didodecanoyl-sn-glycerol 3-phosphate → Phosphate + H+ + 1,2-Diacyl-sn-glycerol didodecanoyl in the cytosol. Phosphatidate phosphatase (n-C12:0) (EC 3.1.3.4), no gene assigned.
- ATP + 1,2-Diacyl-sn-glycerol didodecanoyl → ADP + 1,2-didodecanoyl-sn-glycerol 3-phosphate in the cytosol. diacylglycerol kinase (n-C12:0) (EC 2.7.1.107), no gene assigned.
- H2O + 1-dodecanoyl-sn-glycerol 3-phosphate → H+ + Glycerol-3-phosphate + ddca in the cytosol. Lysophospholipase L1 (2-acylglycerophosphotidate, n-C12:0) (periplasm) (EC 3.1.1.5), no gene assigned.
- H2O + Glycerone-phosphate → Phosphate + H+ + Glycerone in the cytosol. Glycerone phosphate phosphohydrolase (alkaline optimum) (EC 3.1.3.1), no gene assigned.
- H2O + 2 NAD + L-Histidinol → 2 NADH + 3 H+ + L-Histidine in the cytosol. L-Histidinol:NAD+ oxidoreductase (EC 1.1.1.23), no gene assigned.
- 2 NADH + H+ + L-Histidine → H2O + 2 NAD + L-Histidinal in the cytosol. L-Histidinal:NAD+ oxidoreductase (EC 1.1.1.23), no gene assigned.
- H2O + sn-glycero-3-Phospho-1-inositol → Glycerol-3-phosphate + L-Inositol in the cytosol. sn-Glycero-3-phospho-1-inositol glycerophosphohydrolase (EC 3.1.4.44, 3.1.4.46), no gene assigned.
- 5-10-Methylenetetrahydrofolate + FADH2 ⇌ FAD + 5-Methyltetrahydrofolate in the cytosol. 5-Methyltetrahyfrofolate:(acceptor) oxidoreductase (EC 1.5.1.20, 1.7.99.5), no gene assigned.
- H2O + S-Ribosylhomocysteine → D-Ribose + Homocysteine in the cytosol. S-(5-deoxy-D-ribos-5-yl)-L-homocysteine homocysteine-lyase (EC 4.4.1.21), no gene assigned.
- H2O + Nebularine ⇌ D-Ribose + Purine in the cytosol. N-D-ribosylpurine ribohydrolase (EC 3.2.2.1), no gene assigned.
- Phosphate + H+ + Nebularine ⇌ Purine + Ribose 1-phosphate in the cytosol. Purine nucleoside:orthophosphate ribosyltransferase (EC 2.4.2.1), no gene assigned.
- Citrate ⇌ Isocitrate in the cytosol. citrate hydro-lyase (EC 4.2.1.3), no gene assigned.
- H2O + Lactose-6-phosphate → Phosphate + H+ + LACT in the cytosol. Lactose 6-phosphate galactohydrolase (EC 3.2.1.23), no gene assigned.
- H2O + LACT → D-Glucose + Galactose in the cytosol. Lactose galactohydrolase (EC 3.2.1.108, 3.2.1.23), no gene assigned.
- O2 + Galactose → H2O2 + D-galacto-Hexodialdose in the cytosol. D-Galactose:oxygen 6-oxidoreductase (EC 1.1.3.9), no gene assigned.
- beta D-Galactose ⇌ Galactose in the cytosol. aldose-1-epimerase (EC 5.1.3.3), no gene assigned.
- NADH + H+ + 2-Butenoate → NAD + Butyrate in the cytosol. butanoate:NAD+ delta2-oxidoreductase (EC 1.3.1.31), no gene assigned.
- NADH + H+ + 3-Oxo-2-methylpropanoate → NAD + 3-Hydroxyisobutyrate in the cytosol. 3-Hydroxy-2-methylpropanoate:NAD+ oxidoreductase (EC 1.1.1.31, 1.1.1.35), no gene assigned.
- H2O + Pyrimidine 5'-nucleotide → 3 H+ + ribose-5-phosphate + Pyrimidine in the cytosol. Pyrimidine-5'-nucleotide phosphoribo(deoxyribo)hydrolase (EC 3.2.2.10), no gene assigned.
- NADH + H+ + Cyclopentanone → NAD + Cyclopentanol in the cytosol. Cyclopentanol:NAD+ oxidoreductase (EC 1.1.1.163), no gene assigned.
- H2O + 3-Lysolecithin → Carboxylic acid + H+ + Glycerophosphocholine in the cytosol. 2-Acyl-sn-glycero-3-phosphocholine acylhydrolase (EC 3.1.1.5), no gene assigned.
- H2O + Oleate → (R)-10-Hydroxystearate in the cytosol. (R)-10-Hydroxystearate 10-hydro-lyase (EC 4.2.1.53), no gene assigned.
- H2O + NAD + 2-Propyn-1-al → NADH + 2 H+ + Propynoate in the cytosol. 2-Propyn-1-al:NAD+ oxidoreductase (EC 1.2.1.3), no gene assigned.
- dTDPglucose ⇌ dTDP-galactose in the cytosol. dTDPglucose 4-epimerase (EC 5.1.3.2), no gene assigned.
- 2-Oxo-3-hydroxyisovalerate → ALCTT in the cytosol. 2-Acetolactate methylmutase (EC 5.4.99.3, 1.1.1.86), no gene assigned.
- H2O + 3'-Ribonucleotide → Phosphate + H+ + Ribonucleoside in the cytosol. 3'-Ribonucleotide phosphohydrolase (EC 3.1.3.6), no gene assigned.
- H2O + 2',3'-Cyclic nucleotide → Nucleoside 3'-phosphate in the cytosol. Nucleoside-2',3'-cyclic-phosphate 3'-nucleotidohydrolase (EC 3.1.4.16), no gene assigned.
- H2O + Galactosylglycerol → Glycerol + Galactose in the cytosol. Galactosylglycerol galactohydrolase (EC 3.2.1.23), no gene assigned.
- NAD + (S,S)-2,3-Butanediol ⇌ NADH + H+ + (S)-Acetoin in the cytosol. (S,S)-Butane-2,3-diol:NAD+ oxidoreductase (EC 1.1.1.76), no gene assigned.
- H2O + N-Acetylmuramoyl-Ala ⇌ L-Alanine + N-Acetyl-D-muramoate in the cytosol. N-Acetylmuramoyl-Ala amidohydrolase (EC 3.5.1.28), no gene assigned.
- H2O + N-Acetylmuramoyl-Ala ⇌ L-Alanine + N-Acetylmuramate in the cytosol. N-Acetylmuramoyl-Ala amidohydrolase (EC 3.5.1.28), no gene assigned.
- H2O + Globoside → N-Acetyl-D-chondrosamine + Trihexosylceramide in the cytosol. Trihexosylceramide N-acetylhexosaminohydrolase (EC 3.2.1.52), no gene assigned.
- 3-Phospho-D-erythronate ⇌ H2O + Phosphoenol-4-deoxy-3-tetrulosonate in the cytosol. 3-Phospho-D-erythronate hydro-lyase (EC 4.2.1.11), no gene assigned.
- NADP + Phosphate + L-Glutamate1-semialdehyde ⇌ NADPH + L-Glutamyl 1-phosphate in the cytosol. (S)-4-Amino-5-oxopentanoate:NADP+ 5-oxidoreductase (EC 1.2.1.41), no gene assigned.
- NADH + H+ + Androstanolone → NAD + Androstan-3alpha,17beta-diol in the cytosol. Androstan-3alpha,17beta-diol:NAD+ oxidoreductase (EC 1.1.1.53), no gene assigned.
- H2O + Glycodeoxycholate ⇌ Glycine + Deoxycholate in the cytosol. Glycodeoxycholate amidohydrolase (EC 3.5.1.24), no gene assigned.
- Glycine + Succinyl-CoA ⇌ CoA + 2-Amino-3-oxoadipate in the cytosol. Succinyl-CoA:glycine C-succinyl-transferase(decarboxylating) (EC 2.3.1.37), no gene assigned.
- H+ + 2-Amino-3-oxoadipate → CO2 + 5-Aminolevulinate in the cytosol. Succinyl-CoA:glycine C-succinyl-transferase(decarboxylating) (EC 2.3.1.37), no gene assigned.
- Phosphate + Glycine + 2 H+ + trdrd → H2O + NH3 + Acetylphosphate + trdox in the cytosol. acetyl-phosphate ammonia:thioredoxin disulfide (EC 1.21.4.2), no gene assigned.
- H2O + Methanamine + Acetylphosphate + trdox ⇌ Phosphate + 2 H+ + Sarcosine + trdrd in the cytosol. acetyl-phosphate methylamine:thioredoxin disulfide (EC 1.21.4.3), no gene assigned.
- H2S2O3 + O-Acetyl-L-serine + trdrd → Acetate + Sulfite + L-Cysteine + trdox in the cytosol. cysteine synthase (Thiosulfate) (EC 4.2.99.8, 2.5.1.47, 2.5.1.49), no gene assigned.
- H2O + L-Methionine + trdox ⇌ trdrd + L-Methionine (R)-S-oxide in the cytosol. L-methionine:thioredoxin-disulfide S-oxidoreductase [L-methionine (EC 1.8.4.14), no gene assigned.
- trdrd + Ribonucleoside diphosphate → H2O + 2'-Deoxyribonucleoside diphosphate + trdox in the cytosol. 2'-Deoxyribonucleoside diphosphate:oxidized-thioredoxin (EC 1.17.4.1), no gene assigned.
- Ribonucleoside triphosphate + trdrd → H2O + 2'-Deoxyribonucleoside triphosphate + trdox in the cytosol. 2'-Deoxyribonucleoside triphosphate:oxydized-thioredoxin (EC 1.17.4.2), no gene assigned.
- H2O + Taurodeoxycholate ⇌ Taurine + Deoxycholate in the cytosol. Taurodeoxycholate amidohydrolase (EC 3.5.1.24), no gene assigned.
- H2O + 1-Alkenylglycerophosphocholine → H+ + Glycerophosphocholine + Alkenate in the cytosol. 1-(1-Alkenyl)-sn-glycero-3-phosphocholine acylhydrolase (EC 3.1.1.5), no gene assigned.
- H2O + ATP + Selenomethionine ⇌ Phosphate + PPi + Se-Adenosylselenomethionine in the cytosol. ATP:L-methione S-adenosyltransferase (EC 2.5.1.6), no gene assigned.
- NADPH + H+ + GDP-4-oxo-L-rhamnose → NADP + GDP-L-rhamnose in the cytosol. dTDP-6-deoxy-L-mannose:NADP+ 4-oxidoreductase (EC 1.1.1.133), no gene assigned.
- NAD + 5beta-Cholestane-3alpha,7alpha,26-triol ⇌ NADH + H+ + 3alpha,7alpha-Dihydroxy-5beta-cholestan-26-al in the cytosol. rxn03282 (EC 1.1.1.1), no gene assigned.
- H2O + NAD + 3alpha,7alpha-Dihydroxy-5beta-cholestan-26-al → NADH + 2 H+ + 3alpha,7alpha-Dihydroxy-5beta-cholestanate in the cytosol. 3alpha,7alpha-Dihydroxy-5beta-cholestan-26-al:NAD+ oxidoreductase (EC 1.2.1.3), no gene assigned.
- NAD + Homoisocitrate ⇌ NADH + H+ + Oxaloglutarate in the cytosol. (1R,2S)-1-hydroxybutane-1,2,4-tricarboxylate:NAD+ oxidoreductase (EC 1.1.1.87, 1.1.1.155), no gene assigned.
- H+ + Oxaloglutarate → CO2 + 2-Oxoadipate in the cytosol. non-enzymatic reaction, mitochondrial (EC 1.1.1.87), no gene assigned.
- H2O + Selenocystathionine ⇌ NH3 + 2-Oxobutyrate + Selenocysteine in the cytosol. Selenocystathionine Lysteine-lyase (deaminating) (EC 4.4.1.1), no gene assigned.
- ATP + NH3 + Undecaprenyl-diphospho-N-acetylmuramoyl--N-acetylglucosamine-L-ala-D-glu-meso-2-6-diaminopimeloyl-D-ala-D-ala → ADP + Phosphate + H+ + Undecaprenyl-diphospho-N-acetylmuramoyl-(N-acetylglucosamine)-L-alanyl-D-glutaminyl-meso-2,6-diaminopimeloyl-D-alanyl-D-alanine in the cytosol. Undecaprenyl-diphospho-N-acetylmuramoyl-(N-acetylglucosamine)- (EC 6.3.1.2), no gene assigned.
- H2O + GA1 → Galactose + GA2 in the cytosol. Gal-beta1->3GalNAc-beta1->4Gal-beta1->4Glc-beta1->1'Cer (EC 3.2.1.23), no gene assigned.
- H2O + GA2 → N-Acetyl-D-chondrosamine + LacCer in the cytosol. beta-D-Galactosyl-1,4-beta-D-glucosylceramide (EC 3.2.1.52), no gene assigned.
- trans-3-Chloro-2-propene-1-ol → 2 H+ + 3-Chloroallyl aldehyde in the cytosol. rxn03548 (EC 1.1.1.1), no gene assigned.
- H2O + 3-Chloroallyl aldehyde → 3 H+ + cis-3-Chloroacrylic acid in the cytosol. ADPglucose:sn-glycerol-3-phosphate 2-beta-D-glucosyltransferase (EC 1.2.1.3), no gene assigned.
- cis-3-Chloro-2-propene-1-ol → 2 H+ + 3-Chloroallyl aldehyde in the cytosol. rxn03549 (EC 1.1.1.1), no gene assigned.
- Phosphate + H+ + Lacto-N-biose ⇌ N-Acetyl-D-glucosamine + D-Galactose 1-phosphate in the cytosol. beta-D-Galactopyranosyl-(13)-N-acetyl-D-hexosamine:phosphate (EC 2.4.1.211), no gene assigned.
- H2O + D-Galactose 1-phosphate → Phosphate + H+ + Galactose in the cytosol. D-galactose 1-phosphatase (EC 3.1.3.10), no gene assigned.
- Isopentenyldiphosphate + all-trans-Hexaprenyl diphosphate → PPi + all-trans-Heptaprenyl diphosphate in the cytosol. trans-hexaprenyltranstransferase (EC 2.5.1.30), no gene assigned.
- NADH + 2 O2 + 2 NO → NAD + H+ + 2 Nitrate in the cytosol. nitric oxide, NAD(P)H2:oxygen oxidoreductase (EC 1.14.12.17), no gene assigned.
- 2 H+ + 2 Cytochrome c2+ + Nitrate → H2O + Nitrite + 2 Cytochrome c3+ in the cytosol. Nitrite:(acceptor) oxidoreductase (EC 1.7.99.4), no gene assigned.
- NADPH + 2 O2 + 2 NO → NADP + H+ + 2 Nitrate in the cytosol. nitric oxide, NADPH2:oxygen oxidoreductase (EC 1.14.12.17), no gene assigned.
- S-Adenosyl-L-methionine + trans-Aconitate → S-Adenosyl-homocysteine + (E)-3-(Methoxycarbonyl)pent-2-enedioate in the cytosol. S-adenosyl-L-methionine:(E)-prop-1-ene-1,2,3-tricarboxylate (EC 2.1.1.144), no gene assigned.
- NADPH + H+ + Dehydroferreirin ⇌ NADP + Ferreirin in the cytosol. ferreirin:NADP+ oxidoreductase (EC 1.3.1.45), no gene assigned.
- NADH + H+ + L-Sorbose → NAD + L-Iditol in the cytosol. L-iditol:NAD+ 2-oxidoreductase (EC 1.1.1.14), no gene assigned.
- Isopentenyldiphosphate + all trans Decaprenyl diphosphate → PPi + Bactoprenyl diphosphate in the cytosol. di-trans,poly-cis-decaprenyl-diphosphate:isopentenyl-diphosphate (EC 2.5.1.31), no gene assigned.
- Undecaprenyl-diphospho-N-acetylmuramoyl--N-acetylglucosamine-L-ala-D-glu-meso-2-6-diaminopimeloyl-D-ala-D-ala + two linked disacharide pentapeptide murein units (uncrosslinked, middle of chain) ⇌ Bactoprenyl diphosphate + three linked disacharide pentapeptide murein units (uncrosslinked, middle of chain) in the cytosol. murein polymerizing transglycosylase 2 (three linked units), no gene assigned.
- three linked disacharide pentapeptide murein units (uncrosslinked, middle of chain) ⇌ 2 D-Alanine + three disacharide linked murein units (pentapeptide crosslinked tetrapeptide (A2pm->D-ala) tetrapeptide corsslinked tetrapeptide (A2pm->D-ala)) (middle of chain) in the cytosol. murein crosslinking transpeptidase 1A:(A2pm->D-ala) (periplasm), no gene assigned.
- H2O + two disacharide linked murein units, pentapeptide crosslinked tetrapeptide (A2pm->D-ala) (middle of chain) ⇌ D-Alanine + two disacharide linked murein units, tetrapeptide corsslinked tetrapeptide (A2pm->D-ala) (middle of chain) in the cytosol. murein D,D-carboxypeptidase (murein5px4p) (periplasm) (EC 3.4.16.4), no gene assigned.
- H2O + three disacharide linked murein units (pentapeptide crosslinked tetrapeptide (A2pm->D-ala) tetrapeptide corsslinked tetrapeptide (A2pm->D-ala)) (middle of chain) ⇌ D-Alanine + three disacharide linked murein units (tetrapeptide crosslinked tetrapeptide (A2pm->D-ala) & tetrapeptide corsslinked tetrapeptide (A2pm->D-ala)) (middle of chain) in the cytosol. murein D,D-carboxypeptidase (murein5px4px4p) (periplasm) (EC 3.4.16.4), no gene assigned.
- H2O + two linked disacharide pentapeptide murein units (uncrosslinked, middle of chain) ⇌ D-Alanine + two linked disacharide pentapeptide and tetrapeptide murein units (uncrosslinked, middle of chain) in the cytosol. murein D,D-carboxypeptidase (murein5p5p) (periplasm) (EC 3.4.16.4), no gene assigned.
- H2O + two linked disacharide pentapeptide and tetrapeptide murein units (uncrosslinked, middle of chain) ⇌ D-Alanine + two linked disacharide tetrapeptide murein units (uncrosslinked, middle of chain) in the cytosol. murein D,D-carboxypeptidase (murein5p4p) (periplasm) (EC 3.4.16.4), no gene assigned.
- H2O + two linked disacharide pentapeptide and tripeptide murein units (uncrosslinked, middle of chain) ⇌ D-Alanine + two linked disacharide tetrapeptide and tripeptide murein units (uncrosslinked, middle of chain) in the cytosol. murein D,D-carboxypeptidase (murein5p3p) (periplasm) (EC 3.4.16.4), no gene assigned.
- H2O + two linked disacharide tetrapeptide murein units (uncrosslinked, middle of chain) ⇌ D-Alanine + two linked disacharide tetrapeptide and tripeptide murein units (uncrosslinked, middle of chain) in the cytosol. murein L,D-carboxypeptidase (murein4p4p) (periplasm) (EC 3.4.17.13), no gene assigned.
- H2O + two linked disacharide tetrapeptide and tripeptide murein units (uncrosslinked, middle of chain) ⇌ D-Alanine + two linked disacharide tripeptide murein units (uncrosslinked, middle of chain) in the cytosol. murein L,D-carboxypeptidase (murein4p3p) (periplasm) (EC 3.4.17.13), no gene assigned.
- 45 ATP + 45 D-Alanine + Prenol-45n teichoic acid → 45 PPi + 45 AMP + Prenol-45n teichoic acid-alanine substituted in the cytosol. D-alanine-poly(phosphoribitol) ligase (EC 6.1.1.13), no gene assigned.
- Prenol-45n teichoic acid-alanine substituted + Peptidoglycan polymer (n-1 subunits) → Undecaprenylphosphate + glycerol teichoic acid (n=45), linked, D-ala substituted in the cytosol. Teichoic acid (D-alanine substituted) export (EC 3.6.3.40), no gene assigned.
- H2O + two disacharide linked murein units, pentapeptide crosslinked tetrapeptide (A2pm->D-ala) (middle of chain) ⇌ two linked disacharide pentapeptide and tetrapeptide murein units (uncrosslinked, middle of chain) in the cytosol. murein D,D-endopeptidase (murein5px4p) (periplasm), no gene assigned.
- H2O + 5'-Ribonucleotide → Phosphate + H+ + Ribonucleoside in the cytosol. 5'-ribonucleotide phosphohydrolase (EC 3.1.3.5), no gene assigned.
- H2O2 + 2 Cl- + 2 RH ⇌ 2 H2O + 2 RCl in the cytosol. Chloride:hydrogen-peroxide oxidoreductase (EC 1.11.1.10), no gene assigned.
- H2O + NAD + RCHO → NADH + Carboxylic acid + 2 H+ in the cytosol. Aldehyde:NAD+ oxidoreductase (EC 1.2.1.3), no gene assigned.
- H2O + Acyl phosphate → Phosphate + Carboxylic acid + 2 H+ in the cytosol. Acyl phosphate phosphohydrolase (EC 3.6.1.7), no gene assigned.
- NADH + H+ + Ketone → NAD + Secondary alcohol in the cytosol. Secondary_alcohol:NAD+ oxidoreductase (EC 1.1.1.1), no gene assigned.
- NADPH + H+ + RCHO → NADP + 1-Alcohol in the cytosol. primary_alcohol:NADP+ oxidoreductase (EC 1.1.1.2, 1.1.1.71), no gene assigned.
- H2O + Phosphate monoester → Phosphate + Alcohol + H+ in the cytosol. Orthophosphoric-monoester phosphohydrolase (alkaline optimum) (EC 3.1.3.1, 3.1.3.2), no gene assigned.
- H2O + Carboxylic ester → Carboxylic acid + Alcohol + H+ in the cytosol. Carboxylic-ester hydrolase (EC 3.1.1.1), no gene assigned.
- 2 H2O + Lecithin → 2 Carboxylic acid + 2 H+ + Glycerophosphocholine in the cytosol. 2-Lysophosphatidylcholine acylhydrolase (EC 3.1.1.5), no gene assigned.
- O2 + (S)-2-Hydroxyacid → H2O2 + 2-Oxo acid in the cytosol. (S)-2-Hydroxy-acid:oxygen 2-oxidoreductase (EC 1.1.3.15), no gene assigned.
- NADH + NH3 + 2-Oxo acid → H2O + NAD + alpha-Amino acid in the cytosol. rxn05778 (EC 1.4.1.1, 1.4.1.2, 1.4.1.3, 1.4.1.4, 1.4.1.5, 1.4.1.7, 1.4.1.8, 1.4.1.9, 1.4.1.10, 1.4.1.12, 1.4.1.15, 1.4.1.19, 1.4.1.20), no gene assigned.
- NADPH + NH3 + 2-Oxo acid → H2O + NADP + alpha-Amino acid in the cytosol. rxn05779 (EC 1.4.1.1, 1.4.1.2, 1.4.1.3, 1.4.1.4, 1.4.1.5, 1.4.1.7, 1.4.1.8, 1.4.1.9, 1.4.1.10, 1.4.1.12, 1.4.1.15, 1.4.1.19, 1.4.1.20), no gene assigned.
- H2O + Triglyceride → Carboxylic acid + H+ + 1,2-Diacyl-sn-glycerol in the cytosol. triacylglycerol acylhydrolase (EC 3.1.1.3, 3.1.1.34, 3.1.1.79), no gene assigned.
- H2O + 1,2-Diacyl-sn-glycerol → Carboxylic acid + H+ + 2-Glyceride in the cytosol. 1,2-Diacyl-sn-glycerol acylhydrolase (EC 3.1.1.3), no gene assigned.
- NADH + H+ + trans-2,3-Dehydroacyl-[acyl-carrier protein] → NAD + Acyl-[acyl-carrier protein] in the cytosol. acyl-[acyl-carrier-protein]:NAD+ oxidoreductase (EC 1.3.1.9), no gene assigned.
- NADH + H+ + Q → NAD + QH2 in the cytosol. NADH:ubiquinone oxidoreductase (EC 1.6.5.3), no gene assigned.
- S-Adenosyl-L-methionine + DNA adenine → S-Adenosyl-homocysteine + H+ + DNA 6-methylaminopurine in the cytosol. rxn06285 (EC 2.1.1.72), no gene assigned.
- tRNA uridine → tRNA pseudouridine in the cytosol. tRNA-uridine uracilmutase (EC 5.4.99.12), no gene assigned.
- H2O + alpha-L-Fucoside → Alcohol + L-Fucose in the cytosol. alpha-L-fucoside fucohydrolase (EC 3.2.1.51), no gene assigned.
- (R)-3-Hydroxyacyl-CoA ⇌ H2O + cis-2,3-Dehydroacyl-CoA in the cytosol. (3R)-3-Hydroxyacyl-CoA hydro-lyase (EC 4.2.1.17), no gene assigned.
- H2O + 6-Phospho-beta-D-galactoside → Alcohol + 6-Phospho-D-galactose in the cytosol. 6-Phospho-beta-D-galactoside 6-phosphogalactohydrolase (EC 3.2.1.85), no gene assigned.
- S-Adenosyl-L-methionine + Phospholipid olefinic fatty acid → S-Adenosyl-homocysteine + H+ + Phospholipid cyclopropane fatty acid in the cytosol. S-Adenosyl-L-methionine:unsaturated-phospholipid methyltransferase (EC 2.1.1.79), no gene assigned.
- 5-10-Methylenetetrahydrofolate + FADH2 + tRNA UpsiC → FAD + Tetrahydrofolate + tRNA TpsiC in the cytosol. 5,10-Methylenetetrahydrofolate:tRNA-UpsiC (EC 2.1.1.74), no gene assigned.